Path2Models BMID000000141400: Histidine metabolism
Organism: Lawsonia intracellularis (strain PHE/MN1-00)
2 reactions and 2 genes.
The model assigns no subsystems; reactions are grouped by the KEGG pathway of their KEGG reaction, so a group may be only a fragment of its pathway. Arrows are two-way because the pipeline did not curate directions.

1. L-Histidinol-phosphate phosphohydrolase, EC 3.1.3.15
   L-histidinol(1+) + phosphate ⇌ L-histidinol phosphate(1-) + H2O  (intracellular)
   Genes: LI0725
   KEGG R03013

2. S-adenosyl-L-methionine:L-histidine N-methyltransferase, EC 2.1.1.-
   H(+) + S-adenosyl-L-homocysteine + N(pros)-methyl-L-histidine ⇌ L-histidine zwitterion + S-adenosyl-L-methionine  (intracellular)
   Genes: LI0576
   KEGG R01159

Genes: LI0725, LI0576